Lysine metabolism in Clostridium saccharoperbutylacetonicum N1-4(HMT)
Subsystem of AGORA 1.03 Clostridium saccharoperbutylacetonicum N1-4(HMT), a genome-scale metabolic model of Clostridium saccharoperbutylacetonicum N1-4(HMT). It holds 8 reactions and 12 genes.

1. Lysine biosynthesis AAA pathway 2/AcetylCoA to Lysine
   N2-Acetyl-L-aminoadipyl-delta-phosphate + NADPH => N2-Acetyl-L-aminoadipate semialdehyde + NADP+ + phosphate  (cytosol)
   Genes: g.32397.CDS.3299 or g.32397.CDS.5727

2. Acetyl-L,L-diaminopimelate aminotransferase
   2-Oxoglutarate + N6-Acetyl-LL-2,6-diaminoheptanedioate <=> N Acetyl L 2 amino 6 oxopimelate + L-glutamate(1-)  (cytosol)
   Genes: g.32397.CDS.3216

3. N-acetyl-L,L-diaminopimelate deacetylase irreversible
   H2O + N6-Acetyl-LL-2,6-diaminoheptanedioate => LL-2,6-Diaminoheptanedioate + acetate  (cytosol)
   Genes: g.32397.CDS.1087 or g.32397.CDS.1304 or g.32397.CDS.5654 or g.32397.CDS.5826

4. diaminopimelate epimerase, EC 5.1.1.7
   LL-2,6-Diaminoheptanedioate <=> meso-2,6-Diaminoheptanedioate  (cytosol)
   Genes: g.32397.CDS.2726

5. diaminopimelate decarboxylase, EC 4.1.1.20
   meso-2,6-Diaminoheptanedioate + H+ => CO2 + L-lysinium(1+)  (cytosol)
   Genes: g.32397.CDS.4982

6. lysine decarboxylase, EC 4.1.1.18
   H+ + L-lysinium(1+) => 1,5-Diaminopentane + CO2  (cytosol)
   Genes: g.32397.CDS.1107 or g.32397.CDS.4217

7. homocitrate synthase
   Acetyl-CoA + 2-Oxoglutarate + H2O => CoA + H+ + Homocitrate  (cytosol)
   Genes: g.32397.CDS.186

8. L-2-Amino-6-oxopimelate conversion to 2,3,4,5-Tetrahydrodipicolinate (spontaneous)
   L-2-Amino-6-oxopimelate => H2O + H+ + 2,3,4,5-Tetrahydrodipicolinate  (cytosol)
   Genes: unknown gene

Genes: g.32397.CDS.3299, g.32397.CDS.5727, g.32397.CDS.3216, g.32397.CDS.1087, g.32397.CDS.1304, g.32397.CDS.5654, g.32397.CDS.5826, g.32397.CDS.4982, g.32397.CDS.2726, g.32397.CDS.186, g.32397.CDS.1107, g.32397.CDS.4217